M. barkeri iAF692 (zakandrewking/Theseus), a genome-scale metabolic model of an organism or community that the file does not name: subsystems with one or two reactions

Proline Biosynthesis
1. glutamate-5-semialdehyde dehydrogenase (G5SD2), EC 1.2.1.41
   L-Glutamate 5-phosphate + H+ + NADH → L-Glutamate 5-semialdehyde + NAD+ + Phosphate  (cytosol)
   Genes: Mbar_A0482
   Evidence: PMID 11489875
2. L-glutamate 5-semialdehyde dehydratase, reversible (G5SADr)
   L-Glutamate 5-semialdehyde ⇌ 1-Pyrroline-5-carboxylate + H+ + H2O  (cytosol)
   Evidence: PMID 12604184

Glutamate Metabolism
1. glutamate synthase (F420) (GLUS_F420_)
   2-Oxoglutarate + coenzyme ferredoxin 420-2 (reduced) + L-Glutamine → coenzyme ferredoxin 420-2 (oxidized) + 2 L-Glutamate  (cytosol)
   Genes: (Mbar_A0663 or Mbar_A0664 or Mbar_A0665) and (Mbar_A0227)
   Evidence: PMID 1679322, 6122678

Nitrogen Metabolism
1. nitrite Reductase (NADH) (NTRIR2x), EC 1.7.1.15, 1.7.1.4
   5 H+ + 3 NADH + Nitrite → 2 H2O + 3 NAD+ + Ammonium  (cytosol)
   Genes: Mbar_A1597 or Mbar_A3664
2. nitrite Reductase (NADPH) (NTRIR2y), EC 1.7.1.4
   5 H+ + 3 NADPH + Nitrite → 2 H2O + 3 NADP+ + Ammonium  (cytosol)
   Genes: Mbar_A1597 or Mbar_A3664